Mevalonate Branch of Isoprenoid Biosynthesis in Lactococcus lactis subsp. lactis Il1403
Subsystem of Lactococcus_lactis_subsp._lactis_Il1403_SEED_model (yw595/SEED), a genome-scale metabolic model of Lactococcus lactis subsp. lactis Il1403. It holds 9 reactions and 9 genes.

1. (S)-3-Hydroxy-3-methylglutaryl-CoA acetoacetyl-CoA-lyase (rxn01454), EC 2.3.3.10
   H2O + Acetyl-CoA + Acetoacetyl-CoA -> CoA + H+ + HMG-CoA  (cytosol)
   Genes: peg.1614

2. (R)-Mevalonate:NADP+ oxidoreductase (CoA acylating) (rxn01501), EC 1.1.1.34
   2 NADPH + 2 H+ + HMG-CoA -> 2 NADP + CoA + Mevalonic acid  (cytosol)
   Genes: peg.1612

3. ATP:(R)-mevalonate 5-phosphotransferase (rxn01607), EC 2.7.1.36
   ATP + Mevalonic acid <-> ADP + 5-phosphomevalonate  (cytosol)
   Genes: peg.412

4. ATP:(R)-5-phosphomevalonate phosphotransferase (rxn02322), EC 2.7.4.2
   ATP + 5-phosphomevalonate <-> ADP + 5-diphosphomevalonate  (cytosol)
   Genes: peg.414

5. ATP:(R)-5-diphosphomevalonate carboxy-lyase (dehydrating) (rxn00829), EC 4.1.1.33
   ATP + 5-diphosphomevalonate -> ADP + Phosphate + CO2 + Isopentenyldiphosphate  (cytosol)
   Genes: peg.413

6. Isopentenyl-diphosphate delta3-delta2-isomerase (rxn00830), EC 5.3.3.2
   Isopentenyldiphosphate <-> DMAPP  (cytosol)
   Genes: peg.415

7. di-trans,poly-cis-Decaprenyl-diphosphate:isopentenyl-diphosphate (rxn04308), EC 2.5.1.31
   7 Isopentenyldiphosphate + trans,trans,cis-Geranylgeranyl diphosphate -> 7 PPi + Bactoprenyl diphosphate  (cytosol)
   Genes: peg.2185

8. Farnesyl diphosphate:Isopentenyl diphosphate farnesyl transferase (rxn03843), EC 2.5.1.-
   Isopentenyldiphosphate + Farnesyldiphosphate -> PPi + trans,trans,cis-Geranylgeranyl diphosphate  (cytosol)
   Genes: peg.2185

9. 1-Deoxy-D-xylulose-5-phosphate pyruvate-lyase (carboxylating) (rxn03909), EC 2.2.1.7
   Pyruvate + H+ + Glyceraldehyde3-phosphate -> CO2 + 1-deoxy-D-xylulose5-phosphate  (cytosol)
   Genes: (peg.1522) or (peg.1715)